Transport, extracellular in Bifidobacterium longum
Subsystem of Bifidobacterium longum longum ATCC 55813 (cgj-tang/MAMBO_MCMC_run), a genome-scale metabolic model of Bifidobacterium longum. It holds 62 reactions and 27 genes.
The model file names no subsystems; reactions are grouped by the subsystem or pathway that their identifiers have in BiGG, VMH, KEGG or MetaCyc, so a group may be only a fragment of its pathway.

1. acetaldehyde reversible transport (ACALDt)
   acetaldehyde [extracellular] <-> acetaldehyde [cytosol]

2. acetate transporter (ACtr)
   acetate [extracellular] <-> acetate [cytosol]

3. L-alanyl-L-aspartate transport via ABC system (ALAASPabc)
   L-alanyl-L-aspartate [extracellular] + ATP [cytosol] + H2O [cytosol] -> ADP [cytosol] + L-alanyl-L-aspartate [cytosol] + H+ [cytosol] + phosphate [cytosol]
   Genes: 0000000.0.peg.13 or 0000000.0.peg.1372 or 0000000.0.peg.1412 or 0000000.0.peg.1772 or 0000000.0.peg.238

4. L-alanyl-L-glutamine transport via ABC system (ALAGLNabc)
   L-alanyl-L-glutamine [extracellular] + ATP [cytosol] + H2O [cytosol] -> ADP [cytosol] + L-alanyl-L-glutamine [cytosol] + H+ [cytosol] + phosphate [cytosol]
   Genes: 0000000.0.peg.13 or 0000000.0.peg.1372 or 0000000.0.peg.1412 or 0000000.0.peg.1772 or 0000000.0.peg.238

5. L-alanyl-L-glutamate transport via ABC system (ALAGLUabc)
   L-alanyl-L-glutamate [extracellular] + ATP [cytosol] + H2O [cytosol] -> ADP [cytosol] + L-alanyl-L-glutamate [cytosol] + H+ [cytosol] + phosphate [cytosol]
   Genes: 0000000.0.peg.13 or 0000000.0.peg.1372 or 0000000.0.peg.1412 or 0000000.0.peg.1772 or 0000000.0.peg.238

6. L-alanylglycine transport via ABC system (ALAGLYabc)
   L-alanylglycine [extracellular] + ATP [cytosol] + H2O [cytosol] -> ADP [cytosol] + L-alanylglycine [cytosol] + H+ [cytosol] + phosphate [cytosol]
   Genes: 0000000.0.peg.13 or 0000000.0.peg.1372 or 0000000.0.peg.1412 or 0000000.0.peg.1772 or 0000000.0.peg.238

7. L-alanyl-L-histidine transport via ABC system (ALAHISabc)
   L-alanyl-L-histidine [extracellular] + ATP [cytosol] + H2O [cytosol] -> ADP [cytosol] + L-alanyl-L-histidine [cytosol] + H+ [cytosol] + phosphate [cytosol]
   Genes: 0000000.0.peg.13 or 0000000.0.peg.1372 or 0000000.0.peg.1412 or 0000000.0.peg.1772 or 0000000.0.peg.238

8. L-alanyl-L-leucine transport via ABC system (ALALEUabc)
   L-alanyl-L-leucine [extracellular] + ATP [cytosol] + H2O [cytosol] -> ADP [cytosol] + L-alanyl-L-leucine [cytosol] + H+ [cytosol] + phosphate [cytosol]
   Genes: 0000000.0.peg.13 or 0000000.0.peg.1372 or 0000000.0.peg.1412 or 0000000.0.peg.1772 or 0000000.0.peg.238

9. L-alanyl-L-threonine transport via ABC system (ALATHRabc)
   L-alanyl-L-threonine [extracellular] + ATP [cytosol] + H2O [cytosol] -> ADP [cytosol] + L-alanyl-L-threonine [cytosol] + H+ [cytosol] + phosphate [cytosol]
   Genes: 0000000.0.peg.13 or 0000000.0.peg.1372 or 0000000.0.peg.1412 or 0000000.0.peg.1772 or 0000000.0.peg.238

10. L-alanine reversible transport via proton symport (ALAt2r)
   L-alanine [extracellular] + H+ [extracellular] <-> L-alanine [cytosol] + H+ [cytosol]

11. Biotin transport via ABC system (BTNabc)
   ATP [cytosol] + Biotin [extracellular] + H2O [cytosol] -> ADP [cytosol] + Biotin [cytosol] + H+ [cytosol] + phosphate [cytosol]
   Genes: 0000000.0.peg.536

12. cadmium transport out via antiport, reversible (CD2t6r)
   Cadmium [cytosol] + H+ [extracellular] + potassium [extracellular] <-> Cadmium [extracellular] + H+ [cytosol] + potassium [cytosol]
   Genes: 0000000.0.peg.1332

13. L-cysteinylglycine transport via ABC system (CGLYabc)
   ATP [cytosol] + L-cysteinylglycine [extracellular] + H2O [cytosol] -> ADP [cytosol] + L-cysteinylglycine [cytosol] + H+ [cytosol] + phosphate [cytosol]
   Genes: 0000000.0.peg.13 or 0000000.0.peg.1372 or 0000000.0.peg.1412 or 0000000.0.peg.1772 or 0000000.0.peg.238

14. CO2 transporter via diffusion (CO2t)
   CO2 [extracellular] <-> CO2 [cytosol]

15. L-cysteine reversible transport via proton symport (CYSt2r)
   L-cysteine [extracellular] + H+ [extracellular] <-> L-cysteine [cytosol] + H+ [cytosol]

16. deoxyadenosine transport in via proton symport reversible (DADNt2r)
   2-deoxyadenosine [extracellular] + H+ [extracellular] <-> 2-deoxyadenosine [cytosol] + H+ [cytosol]

17. Dextrin uptake via ABC transporter (DEXTRINabc)
   ATP [cytosol] + Dextrin [extracellular] + H2O [cytosol] -> ADP [cytosol] + Dextrin [cytosol] + H+ [cytosol] + phosphate [cytosol]

18. dpcoa[c] transporter (DPCOAt)
   Dephospho-CoA [extracellular] + 2 H+ [extracellular] <-> Dephospho-CoA [cytosol] + 2 H+ [cytosol]

19. Deoxyribose transport via ABC system (DRIBabc)
   ATP [cytosol] + 2-deoxy-D-ribose [extracellular] + H2O [cytosol] -> ADP [cytosol] + 2-deoxy-D-ribose [cytosol] + H+ [cytosol] + phosphate [cytosol]
   Genes: 0000000.0.peg.870

20. ethanol reversible transport (ETOHt), EC 2.8.2.4
   ethanol [extracellular] <-> ethanol [cytosol]

21. formate transport via diffusion (FORt)
   Formate [extracellular] <-> Formate [cytosol]

22. D-fructose transport in via proton symport reversible (FRUt2r)
   D-Fructose [extracellular] + H+ [extracellular] <-> D-Fructose [cytosol] + H+ [cytosol]

23. D-galactose transport  via proton symport (GALt2_2), EC 2.4.1.92
   D-Galactose [extracellular] + 2 H+ [extracellular] <-> D-Galactose [cytosol] + 2 H+ [cytosol]
   Genes: 0000000.0.peg.1890

24. Glycyl-L-asparagine transport via ABC system (GLYASNabc)
   ATP [cytosol] + Glycyl-L-asparagine [extracellular] + H2O [cytosol] -> ADP [cytosol] + Glycyl-L-asparagine [cytosol] + H+ [cytosol] + phosphate [cytosol]
   Genes: 0000000.0.peg.13 or 0000000.0.peg.1372 or 0000000.0.peg.1412 or 0000000.0.peg.1772 or 0000000.0.peg.238

25. Glycyl-L-aspartate transport via ABC system (GLYASPabc)
   ATP [cytosol] + Glycyl-L-aspartate [extracellular] + H2O [cytosol] -> ADP [cytosol] + Glycyl-L-aspartate [cytosol] + H+ [cytosol] + phosphate [cytosol]
   Genes: 0000000.0.peg.13 or 0000000.0.peg.1372 or 0000000.0.peg.1412 or 0000000.0.peg.1772 or 0000000.0.peg.238

26. glycerol transport via channel (GLYCt), EC 1.1.3.15
   Glycerol [cytosol] <-> Glycerol [extracellular]
   Genes: 0000000.0.peg.1752

27. Glycyl-L-glutamine transport via ABC system (GLYGLNabc)
   ATP [cytosol] + Glycyl-L-glutamine [extracellular] + H2O [cytosol] -> ADP [cytosol] + Glycyl-L-glutamine [cytosol] + H+ [cytosol] + phosphate [cytosol]
   Genes: 0000000.0.peg.13 or 0000000.0.peg.1372 or 0000000.0.peg.1412 or 0000000.0.peg.1772 or 0000000.0.peg.238

28. Glycyl-L-glutamate transport via ABC system (GLYGLUabc)
   ATP [cytosol] + Glycyl-L-glutamate [extracellular] + H2O [cytosol] -> ADP [cytosol] + Glycyl-L-glutamate [cytosol] + H+ [cytosol] + phosphate [cytosol]
   Genes: 0000000.0.peg.13 or 0000000.0.peg.1372 or 0000000.0.peg.1412 or 0000000.0.peg.1772 or 0000000.0.peg.238

29. transport of Glycylleucine by the apical PEPT1 amino acid transporters across the brush border cells of the enterocytes of the intestine and renal cells (GLYLEUPEPT1tc)
   Glycylleucine [extracellular] + H+ [extracellular] -> Glycylleucine [cytosol] + H+ [cytosol]
   Genes: 0000000.0.peg.13 or 0000000.0.peg.1372 or 0000000.0.peg.1412 or 0000000.0.peg.1772 or 0000000.0.peg.238

30. hydrolysis of Glycylleucine in the small intestine for cellular uptake (GLYLEUHYDROc), EC 3.4.11.2
   Glycylleucine + H2O <-> Glycine + L-leucine  (cytosol)
   Genes: 0000000.0.peg.220 or 0000000.0.peg.220 or 0000000.0.peg.275 or 0000000.0.peg.742

31. hydrolysis of Prolylglycine in the small intestine for cellular uptake (GLYPROPRO1c), EC 3.4.13.18
   Glycylproline + H2O <-> Glycine + L-proline  (cytosol)
   Genes: 0000000.0.peg.220 or 0000000.0.peg.220 or 0000000.0.peg.275 or 0000000.0.peg.742

32. glycine reversible transport via proton symport (GLYt2r)
   Glycine [extracellular] + H+ [extracellular] <-> Glycine [cytosol] + H+ [cytosol]

33. proline transporter (PROt4r)
   Sodium [extracellular] + L-proline [extracellular] <-> Sodium [cytosol] + L-proline [cytosol]
   Genes: 0000000.0.peg.1527

34. Glycyl-L-methionine transport via ABC system (GLYMETabc)
   ATP [cytosol] + Glycyl-L-methionine [extracellular] + H2O [cytosol] -> ADP [cytosol] + Glycyl-L-methionine [cytosol] + H+ [cytosol] + phosphate [cytosol]
   Genes: 0000000.0.peg.13 or 0000000.0.peg.1372 or 0000000.0.peg.1412 or 0000000.0.peg.1772 or 0000000.0.peg.238

35. Glycyl-L-phenylalanine transport via ABC system (GLYPHEabc)
   ATP [cytosol] + Glycylphenylalanine [extracellular] + H2O [cytosol] -> ADP [cytosol] + Glycylphenylalanine [cytosol] + H+ [cytosol] + phosphate [cytosol]
   Genes: 0000000.0.peg.13 or 0000000.0.peg.1372 or 0000000.0.peg.1412 or 0000000.0.peg.1772 or 0000000.0.peg.238

36. Glycyl-L-proline transport via ABC system (GLYPROabc)
   ATP [cytosol] + Glycylproline [extracellular] + H2O [cytosol] -> ADP [cytosol] + Glycylproline [cytosol] + H+ [cytosol] + phosphate [cytosol]
   Genes: 0000000.0.peg.13 or 0000000.0.peg.1372 or 0000000.0.peg.1412 or 0000000.0.peg.1772 or 0000000.0.peg.238

37. H2O transport via diffusion (H2Ot)
   H2O [extracellular] <-> H2O [cytosol]

38. Mercury (Hg+2) ABC transporter (HG2abc)
   ATP [cytosol] + H2O [cytosol] + Hg2+ [cytosol] -> ADP [cytosol] + H+ [cytosol] + Hg2+ [extracellular] + phosphate [cytosol]
   Genes: 0000000.0.peg.110 or 0000000.0.peg.1753

39. Hypoxanthine transport irreversible (HYXNti)
   Hypoxanthine [extracellular] -> Hypoxanthine [cytosol]
   Genes: 0000000.0.peg.549

40. L-lysine reversible transport via proton symport (LYSt2r)
   H+ [extracellular] + L-lysinium(1+) [extracellular] <-> H+ [cytosol] + L-lysinium(1+) [cytosol]

41. L-lactate reversible transport via proton symport (L_LACt2r)
   H+ [extracellular] + (S)-lactate [extracellular] <-> H+ [cytosol] + (S)-lactate [cytosol]

42. L-methionyl-L-alanine transport via ABC system (METALAabc)
   ATP [cytosol] + H2O [cytosol] + L-methionyl-L-alanine [extracellular] -> ADP [cytosol] + H+ [cytosol] + L-methionyl-L-alanine [cytosol] + phosphate [cytosol]
   Genes: 0000000.0.peg.13 or 0000000.0.peg.1372 or 0000000.0.peg.1412 or 0000000.0.peg.1772 or 0000000.0.peg.238

43. Nicotinic acid transport by proton symport reversible (NACt2r)
   H+ [cytosol] + Nicotinate [cytosol] <-> H+ [extracellular] + Nicotinate [extracellular]

44. sodium proton antiporter (H:NA is 1:1) (NAt3_1)
   H+ [extracellular] + Sodium [cytosol] <-> H+ [cytosol] + Sodium [extracellular]
   Genes: 0000000.0.peg.1600 or (0000000.0.peg.1600 and 0000000.0.peg.188) or 0000000.0.peg.415

45. NH4tb, EC 3.2.1.18
   Ammonium [extracellular] <-> Ammonium [cytosol]
   Genes: 0000000.0.peg.1726

46. o2 transport (diffusion) (O2t), EC 3.1.3.5
   O2 [extracellular] <-> O2 [cytosol]

47. Lead (Pb+2) ABC transporter (PBt)
   ATP [cytosol] + H2O [cytosol] + Lead [cytosol] -> ADP [cytosol] + H+ [cytosol] + Lead [extracellular] + phosphate [cytosol]
   Genes: 0000000.0.peg.110 or 0000000.0.peg.1753

48. PIt6b, EC 3.2.1.18
   H+ [extracellular] + phosphate [extracellular] <-> H+ [cytosol] + phosphate [cytosol]
   Genes: 0000000.0.peg.377

49. Pantothenate transport via ECF transporter (PNTOabc)
   ATP [cytosol] + H2O [cytosol] + (R)-Pantothenate [extracellular] -> ADP [cytosol] + H+ [cytosol] + phosphate [cytosol] + (R)-Pantothenate [cytosol]

50. Diphosphate export via proton symport (PPIt2e)
   H+ [cytosol] + Diphosphate [cytosol] -> H+ [extracellular] + Diphosphate [extracellular]
   Genes: 0000000.0.peg.377

51. pyridoxamine transport via diffusion (PYDAMtr), EC 4.2.3.12
   Pyridoxamine [extracellular] <-> Pyridoxamine [cytosol]
   Genes: 548480.3.peg.407

52. pyridoxine transport via diffusion (PYDXNtr), EC 3.4.2.1
   Pyridoxine [extracellular] <-> Pyridoxine [cytosol]
   Genes: 548480.3.peg.407

53. Pyridoxal transport (PYDXtr), EC 3.4.2.1
   Pyridoxal [extracellular] <-> Pyridoxal [cytosol]
   Genes: 548480.3.peg.407

54. D-ribose transport out via ABC system (RIBABCte)
   ATP [cytosol] + H2O [cytosol] + D-ribose [cytosol] -> ADP [cytosol] + H+ [cytosol] + phosphate [cytosol] + D-ribose [extracellular]
   Genes: 0000000.0.peg.870

55. riboflavin transport in via proton symport reversible (RIBFLVt2r)
   H+ [extracellular] + Riboflavin [extracellular] <-> H+ [cytosol] + Riboflavin [cytosol]
   Genes: 0000000.0.peg.878

56. L-rhamnose transport via proton symport (RMNt2)
   H+ [extracellular] + L-Rhamnose [extracellular] <-> H+ [cytosol] + L-Rhamnose [cytosol]

57. stachyose transport via ABC system (import) (STYSabc)
   ATP [cytosol] + H2O [cytosol] + Stachyose [extracellular] -> ADP [cytosol] + H+ [cytosol] + phosphate [cytosol] + Stachyose [cytosol]

58. succinate transport via proton symport (SUCCt2r)
   H+ [extracellular] + Succinate [extracellular] <-> H+ [cytosol] + Succinate [cytosol]

59. sucrose transport in via proton symport (SUCRt2)
   H+ [extracellular] + Sucrose [extracellular] -> H+ [cytosol] + Sucrose [cytosol]

60. Urea transport via facilitate diffusion (UREAt), EC 2.7.4.14
   Urea [extracellular] <-> Urea [cytosol]

61. D-xylose reversible transport (XYLt), EC 1.1.1.204
   aldehydo-D-xylose [extracellular] <-> aldehydo-D-xylose [cytosol]
   Genes: 0000000.0.peg.1890 or 0000000.0.peg.638

62. Major Facilitator(MFS) TCDB:2.A.1.14.6 (r2137)
   Chloride [extracellular] <-> Chloride [cytosol]
   Genes: 0000000.0.peg.1477 or 0000000.0.peg.420

Genes: 0000000.0.peg.13, 0000000.0.peg.1372, 0000000.0.peg.1412, 0000000.0.peg.1772, 0000000.0.peg.238, 0000000.0.peg.536, 0000000.0.peg.1332, 0000000.0.peg.870, 0000000.0.peg.1890, 0000000.0.peg.1752, 0000000.0.peg.220, 0000000.0.peg.275, 0000000.0.peg.742, 0000000.0.peg.110, 0000000.0.peg.1753, 0000000.0.peg.549, 0000000.0.peg.1600, 0000000.0.peg.188, 0000000.0.peg.415, 0000000.0.peg.1726, 0000000.0.peg.377, 0000000.0.peg.1527, 548480.3.peg.407, 0000000.0.peg.878, 0000000.0.peg.638, 0000000.0.peg.1477, 0000000.0.peg.420